CLasYCPsy_M14 (cristalzucsd/Liberibacter): Reactions with no subsystem
Organism: an organism or community that the file does not name
7 reactions and 8 genes.

1. 2-Oxogluterate dehydrogenase, EC 1.2.1.52, 1.2.4.2, 1.8.1.4
   Coenzyme A + Nicotinamide adenine dinucleotide + 2-Oxoglutarate → CO2 + Nicotinamide adenine dinucleotide - reduced + Succinyl-CoA  (unknownCompartment1)
   Genes: VBICanLib130745_1002 and VBICanLib130745_1000 and VBICanLib130745_1001

2. Aldehyde dehydrogenase (acetaldehyde, NAD), EC 1.2.1.3, 1.2.1.5
   H2O + Nicotinamide adenine dinucleotide + Acetaldehyde ⇌ 2 H+ + Nicotinamide adenine dinucleotide - reduced + Acetate  (unknownCompartment1)

3. HCO3 equilibration reaction, EC 4.2.1.1
   CO2 + H2O ⇌ H+ + Bicarbonate  (unknownCompartment1)

4. Succinate dehydrogenase, EC 1.3.5.1
   Succinate + Flavin adenine dinucleotide oxidized ⇌ Flavin adenine dinucleotide reduced + Fumarate  (unknownCompartment1)
   Genes: VBICanLib130745_0992 and VBICanLib130745_0993 and VBICanLib130745_0991

5. Succinate dehydrogenase (irreversible)
   Succinate + Ubiquinone-8 → Fumarate + Ubiquinol-8  (unknownCompartment1)
   Genes: VBICanLib130745_0992 and VBICanLib130745_0993

6. ATP maintenance requirement, EC 3.6.1.15, 3.6.1.3, 3.6.1.5
   ATP + H2O → H+ + ADP + Phosphate  (unknownCompartment1)
   Genes: VBICanLib130745_0125

7. NAD synthase (nh3), EC 6.3.1.5, 6.3.5.1
   ATP + Ammonium + Deamino-NAD+ → H+ + Nicotinamide adenine dinucleotide + AMP + Diphosphate  (unknownCompartment1)
   Genes: VBICanLib130745_0946

Genes: VBICanLib130745_1002, VBICanLib130745_1000, VBICanLib130745_1001, VBICanLib130745_0992, VBICanLib130745_0993, VBICanLib130745_0991, VBICanLib130745_0125, VBICanLib130745_0946